E. coli iJR904 (bioasp/meneco-pp): Citric Acid Cycle
Organism: an organism or community that the file does not name
9 reactions.
The model file names no subsystems; reactions are grouped by the subsystem or pathway that their identifiers have in BiGG, VMH, KEGG or MetaCyc, so a group may be only a fragment of its pathway.

1. Citrate lyase, EC 4.1.3.6
   Citrate → Acetate + Oxaloacetate  (cytosol)

2. Malate dehydrogenase, EC 1.1.1.299, 1.1.1.37
   mal-L + Nicotinamide adenine dinucleotide ⇌ H+ + Oxaloacetate + Nicotinamide adenine dinucleotide - reduced  (cytosol)

3. Fumarate reductase, EC 1.3.99.1
   2-Demethylmenaquinol 8 + Fumarate → Succinate + 2-Demethylmenaquinone 8  (cytosol)

4. Succinyl-CoA synthetase (ADP-forming), EC 6.2.1.5
   ATP C10H12N5O13P3 + Coenzyme A + Succinate ⇌ ADP C10H12N5O10P2 + Succinyl-CoA + Phosphate  (cytosol)

5. Isocitrate dehydrogenase (NADP), EC 1.1.1.42
   Isocitrate + Nicotinamide adenine dinucleotide phosphate ⇌ CO2 + 2-Oxoglutarate + Nicotinamide adenine dinucleotide phosphate - reduced  (cytosol)

6. 2-Oxogluterate dehydrogenase, EC 1.2.1.52, 1.2.4.2, 1.8.1.4
   2-Oxoglutarate + Coenzyme A + Nicotinamide adenine dinucleotide → CO2 + Succinyl-CoA + Nicotinamide adenine dinucleotide - reduced  (cytosol)

7. Malate dehydrogenase (ubiquinone 8 as acceptor)
   mal-L + Ubiquinone-8 → Ubiquinol-8 + Oxaloacetate  (cytosol)

8. Fumarate reductase
   Fumarate + Menaquinol 8 → Succinate + Menaquinone 8  (cytosol)

9. Malate dehydrogenase (menaquinone 8 as acceptor)
   mal-L + Menaquinone 8 → Menaquinol 8 + Oxaloacetate  (cytosol)